One subsystem of iGC535_Pyruvate (abzuniga22/gem3), a genome-scale metabolic model of Nitrosomonas europaea: 17 reactions and 15 genes.

reaction | equation | compartment | EC | gene rule | PMID
Acetylornithine transaminase | N2-Acetyl-L-ornithine + 2-Oxoglutarate ⇌ N-Acetyl-L-glutamate 5-semialdehyde + L-Glutamate | cytosol | 2.6.1.11 | ALW85_RS07530 | -
N-acetyl-g-glutamyl-phosphate reductase | N-Acetyl-L-glutamate 5-semialdehyde + NADP+ + Phosphate ⇌ N-Acetyl-L-glutamyl 5-phosphate + H+ + NADPH | cytosol | 1.2.1.38 | ALW85_RS07750 | -
N-acetylglutamate synthase | Acetyl-CoA + L-Glutamate → N-Acetyl-L-glutamate + CoA + H+ | cytosol | 2.3.1.1 | ALW85_RS04065 | -
Acetylglutamate kinase | N-Acetyl-L-glutamate + ATP → N-Acetyl-L-glutamyl 5-phosphate + ADP | cytosol | 2.7.2.8 | ALW85_RS05240 | -
Ornithine transacetylase | N2-Acetyl-L-ornithine + L-Glutamate ⇌ N-Acetyl-L-glutamate + Ornithine | cytosol | 2.3.1.35 | ALW85_RS11565 | -
Ornithine carbamoyltransferase | Carbamoyl phosphate + Ornithine ⇌ L-Citrulline + H+ + Phosphate | cytosol | 2.1.3.3 | ALW85_RS07525 | -
Glutamate 5-kinase | ATP + L-Glutamate → ADP + L-Glutamate 5-phosphate | cytosol | 2.7.2.11 | ALW85_RS06715 | -
Glutamate-5-semialdehyde dehydrogenase | L-Glutamate 5-phosphate + H+ + NADPH → L-Glutamate 5-semialdehyde + NADP+ + Phosphate | cytosol | 1.2.1.41 | ALW85_RS11265 | -
L-glutamate 5-semialdehyde dehydratase (spontaneous) | L-Glutamate 5-semialdehyde ⇌ 1-Pyrroline-5-carboxylate + H+ + H2O | cytosol | - | - | -
Pyrroline-5-carboxylate reductase | 1-Pyrroline-5-carboxylate + 2 H+ + NADPH → NADP+ + L-Proline | cytosol | 1.5.1.2 | ALW85_RS02080 | -
Pyrroline-5-carboxylate reductase(nadh) | 1-Pyrroline-5-carboxylate + 2 H+ + NADH → NAD+ + L-Proline | cytosol | 1.5.1.2, 1.5.99.8 | ALW85_RS02080 | -
Succinate-semialdehyde dehydrogenase (NAD) | H2O + NAD+ + Succinic semialdehyde → 2 H+ + NADH + Succinate | cytosol | 1.2.1.16, 1.2.1.24 | ALW85_RS10410 | -
Agmatinase | H2O + Agmatine → Putrescine + Urea | cytosol | 3.5.3.11 | ALW85_RS05945 | -
Putrescine Transaminase | 2-Oxoglutarate + Putrescine → 4-Aminobutanal + L-Glutamate | cytosol | 2.6.1.29, 2.6.1.82 | ALW85_RS00750 | -
Spermidine synthase | S-Adenosylmethioninamine + Putrescine → 5-Methylthioadenosine + H+ + Spermidine | cytosol | 2.5.1.16 | ALW85_RS01830 | -
Aminopeptidase (pro-gly) | H2O + L-Prolinylglycine → Glycine + L-Proline | cytosol | - | ALW85_RS02330 or ALW85_RS03285 | -
Succinate-semialdehyde dehydrogenase (NADP) | H2O + NADP+ + Succinic semialdehyde → 2 H+ + NADPH + Succinate | cytosol | 1.2.1.16, 1.2.1.79 | ALW85_RS10410 | -

Subsystem: Arginine and Proline Metabolism